One subsystem of Serinicoccus-marinus (paromita98/RECONSTRUCTION-OF-GENOME-SCALE-METABOLIC-MODEL), a genome-scale metabolic model of Serinicoccus marinus: 21 reactions and 6 genes.

- Pyruvate + NAD + CoA → CO2 + NADH + Acetyl-CoA in the cytosol. pyruvate:NAD+ 2-oxidoreductase (CoA-acetylating) (EC 1.2.4.1), encoded by NZ_CP043808_1_2931269_2930277 or NZ_CP043808_1_3045958_3046923 or NZ_CP043808_1_2837812_2839209.
- NAD + Glycine + Tetrahydrofolate → CO2 + NH3 + NADH + 5-10-Methylenetetrahydrofolate in the cytosol. glycine synthase (EC 1.8.1.4, 1.6.4.3), encoded by NZ_CP043808_1_1100521_1101600 or NZ_CP043808_1_2837812_2839209.
- NAD + Dihydrolipoamide ⇌ H+ + NADH + Lipoamide in the cytosol. Dihydrolipoamide:NAD+ oxidoreductase (EC 1.8.1.4, 1.6.4.3), encoded by NZ_CP043808_1_2837812_2839209.
- H+ + 3-Methyl-2-oxobutanoate + Lipoamide → CO2 + S-(2-Methylpropionyl)-dihydrolipoamide in the cytosol. 3-methyl-2-oxobutanoate:[dihydrolipoyllysine-residue (2-methylpropanoyl)transferase] lipoyllysine 2-oxidoreductase (decarboxylating, acceptor-2-methylpropanoylating) (EC 1.2.4.4, 1.2.4.3), encoded by NZ_CP043808_1_2931269_2930277 or NZ_CP043808_1_3045958_3046902.
- Isobutyryl-CoA + Dihydrolipoamide ⇌ CoA + S-(2-Methylpropionyl)-dihydrolipoamide in the cytosol. 2-methylpropanoyl-CoA:enzyme N6-(dihydrolipoyl)lysine S-(2-methylpropanoyl)transferase (EC 2.3.1.168), no gene assigned.
- Lipoamide + 2-Methyl-1-hydroxypropyl-TPP ⇌ TPP + S-(2-Methylpropionyl)-dihydrolipoamide in the cytosol. rxn07431 (EC 1.2.4.4, 1.2.4.3), encoded by NZ_CP043808_1_2931269_2930277 or NZ_CP043808_1_3045958_3046902.
- H+ + TPP + 3-Methyl-2-oxobutanoate → CO2 + 2-Methyl-1-hydroxypropyl-TPP in the cytosol. rxn07430 (EC 1.2.4.4, 1.2.4.3), encoded by NZ_CP043808_1_2931269_2930277 or NZ_CP043808_1_3045958_3046902.
- H+ + TPP + 4MOP → CO2 + 3-Methyl-1-hydroxybutyl-TPP in the cytosol. rxn07432 (EC 1.2.4.4, 1.2.4.3), encoded by NZ_CP043808_1_2931269_2930277 or NZ_CP043808_1_3045958_3046902.
- Lipoamide + 3-Methyl-1-hydroxybutyl-TPP ⇌ TPP + S-(3-Methylbutanoyl)-dihydrolipoamide-E in the cytosol. rxn07433 (EC 1.2.4.4, 1.2.4.3), encoded by NZ_CP043808_1_2931269_2930277 or NZ_CP043808_1_3045958_3046902.
- H+ + TPP + 3MOP → CO2 + 2-Methyl-1-hydroxybutyl-TPP in the cytosol. rxn07434 (EC 1.2.4.4, 1.2.4.3), encoded by NZ_CP043808_1_2931269_2930277 or NZ_CP043808_1_3045958_3046902.
- Lipoamide + 2-Methyl-1-hydroxybutyl-TPP ⇌ TPP + S-(2-Methylbutanoyl)-dihydrolipoamide-E in the cytosol. rxn07435 (EC 1.2.4.4, 1.2.4.3), encoded by NZ_CP043808_1_2931269_2930277 or NZ_CP043808_1_3045958_3046902.
- Dihydrolipoamide + 2-Methylbutyryl-CoA ⇌ CoA + S-(2-Methylbutanoyl)-dihydrolipoamide-E in the cytosol. (S)-2-methylbutanoyl-CoA:enzyme N6-(dihydrolipoyl)lysine S-(2-methylbutanoyl)transferase (EC 2.3.1.168), no gene assigned.
- Isovaleryl-CoA + Dihydrolipoamide ⇌ CoA + S-(3-Methylbutanoyl)-dihydrolipoamide-E in the cytosol. 3-methylbutanoyl-CoA:enzyme N6-(dihydrolipoyl)lysine S-(3-methylbutanoyl)transferase (EC 2.3.1.168), no gene assigned.
- H+ + 4MOP + Lipoamide → CO2 + S-(3-Methylbutanoyl)-dihydrolipoamide-E in the cytosol. 4-methyl-2-oxopentanoate:[dihydrolipoyllysine-residue (2-methylpropanoyl)transferase] lipoyllysine 2-oxidoreductase (decarboxylating, acceptor-2-methylpropanoylating) (EC 1.2.4.4, 1.2.4.3), encoded by NZ_CP043808_1_2931269_2930277 or NZ_CP043808_1_3045958_3046902.
- H+ + Lipoamide + 3MOP → CO2 + S-(2-Methylbutanoyl)-dihydrolipoamide-E in the cytosol. (S)-3-Methyl-2-oxopentanoate:[dihydrolipoyllysine-residue (2-methylpropanoyl)transferase] lipoyllysine 2-oxidoreductase (decarboxylating, acceptor-2-methylpropanoylating) (EC 1.2.4.4, 1.2.4.3), encoded by NZ_CP043808_1_2931269_2930277 or NZ_CP043808_1_3045958_3046902.
- H+ + NAD + CoA + 2-Oxoadipate → CO2 + NADH + Glutaryl-CoA in the cytosol. 2-oxoadipate dehydrogenase complex (EC 2.3.1.61), encoded by NZ_CP043808_1_621236_618669 or NZ_CP043808_1_2837812_2839209.
- Dihydrolipoamide + 2-Methylbutyryl-CoA ⇌ CoA + S-(2-Methylbutanoyl)-dihydrolipoamide in the cytosol. branched chain alpha-keto acid dehydrogenase E2 subunit (din3) (EC 2.3.1.168), no gene assigned.
- Isovaleryl-CoA + Dihydrolipoamide ⇌ CoA + S-(3-Methylbutanoyl)-dihydrolipoamide in the cytosol. branched chain alpha-keto acid dehydrogenase E2 subunit (din3) (EC 2.3.1.168), no gene assigned.
- NAD + Dihydrolipolprotein ⇌ H+ + NADH + Lipoylprotein in the cytosol. dihydrolipoylprotein:NAD+ oxidoreductase (EC 1.8.1.4, 1.6.4.3), encoded by NZ_CP043808_1_2837812_2839209.
- NAD + 2-Oxoglutarate + CoA → CO2 + NADH + Succinyl-CoA in the cytosol. 2-Oxoglutarate dehydrogenase complex (EC 2.3.1.61), encoded by NZ_CP043808_1_621236_618669 or NZ_CP043808_1_2837812_2839209.
- NAD + Dihydrolipoamide-E ⇌ H+ + NADH + Enzyme N6-(lipoyl)lysine in the cytosol. enzyme N6-(dihydrolipoyl)lysine:NAD+ oxidoreductase (EC 1.8.1.4, 1.6.4.3), encoded by NZ_CP043808_1_2837812_2839209.

Genes: NZ_CP043808_1_2931269_2930277, NZ_CP043808_1_3045958_3046923, NZ_CP043808_1_2837812_2839209, NZ_CP043808_1_1100521_1101600, NZ_CP043808_1_3045958_3046902, NZ_CP043808_1_621236_618669

Subsystem: 2-oxoisovalerate decarboxylation to isobutanoyl-CoA